Pathway: Protein export - Lactiplantibacillus plantarum ZJ316
KEGG pathway lpt03060
Organism: Lactiplantibacillus plantarum ZJ316 (Prokaryotes > Bacteria > Bacilli > Lactiplantibacillus)
Derived from the reference map by orthology, which does not show that the pathway is active here.
Class: Genetic Information Processing > Folding, sorting and degradation

[Genes]
secY (zj316_1094): Protein translocase subunit SecY [K03076]
secE (zj316_0750): Preprotein translocase, SecE subunit [K03073]
secG (zj316_0852): Preprotein translocase, SecG subunit [K03075]
yajC (zj316_2264): Preprotein translocase, YajC subunit [K03210]
yidC2 (zj316_0224): Membrane protein insertase YidC 2 [K03217]
yidC1 (zj316_1553): Membrane protein insertase YidC 1 [K03217]
secA (zj316_0802): Protein translocase subunit SecA [K03070; EC 7.4.2.8]
ffh (zj316_1629): Signal recognition particle protein [K03106; EC 3.6.5.4]
ftsY (zj316_1627): Signal recognition particle receptor FtsY [K03110]
sip3 (zj316_0212): Signal peptidase I [K03100; EC 3.4.21.89]
sip1 (zj316_2732): Signal peptidase I [K03100; EC 3.4.21.89]
lspA (zj316_1768): Lipoprotein signal peptidase [K03101; EC 3.4.23.36]
